AGORA2 Salmonella enterica subsp enterica serovar Agona str 27 O 98: Nucleotide interconversion
Organism: Salmonella enterica subsp enterica serovar Agona str 27 O 98
84 reactions and 68 genes.

reaction | equation | compartment | EC | gene rule | PMID
23PDE2: 2,3-Cyclic UMP 3-nucleotidohydrolase | 2,3-cyclic UMP(1-) + H2O → 3-UMP(2-) + H+ | cytosol | 3.1.4.16 | WP_000589380.1 or SA27_RS25505 | -
23PDE4: 2,3-Cyclic CMP 3-nucleotidohydrolase | 2,3-Cyclic CMP + H2O → 3-cmp + H+ | cytosol | 3.1.4.16 | WP_000589380.1 or SA27_RS25505 | -
23PDE7: 2,3-Cyclic AMP 3-nucleotidohydrolase | 2,3-Cyclic AMP + H2O → 3-AMP(2-) + H+ | cytosol | 3.1.4.16 | SA27_RS25505 or WP_000589380.1 | -
23PDE9: 2,3-Cyclic GMP 3-nucleotidohydrolase | 2,3-Cyclic GMP + H2O → 3-GMP + H+ | cytosol | 3.1.4.16 | SA27_RS25505 or WP_000589380.1 | -
ADK1: Adenylate Kinase | AMP + ATP ⇌ 2 ADP | cytosol | 2.7.4.3 | 1265645.3.1434_17.peg | -
ADK2: adenylate kinase (Inorganic triphosphate) | AMP + triphosphate(5-) ⇌ ADP + Diphosphate | cytosol | 2.7.4.3 | WP_001220237.1 or SA27_RS13415 | -
ADK3: Adentylate Kinase (GTP) | AMP + GTP ⇌ ADP + GDP | cytosol | 2.7.4.10, 2.7.4.4 | 1265645.3.1434_17.peg | -
ADNCYC: Adenylate Cyclase | ATP → 3,5-cyclic AMP(1-) + Diphosphate | cytosol | 4.6.1.1 | (WP_000281716.1 or SA27_RS22845 or SA27_RS24780) or (SA27_RS24780 or SA27_RS22845 or WP_000281716.1) | -
PDE1: 3, 5-Cyclic-Nucleotide Phosphodiesterase | 3,5-cyclic AMP(1-) + H2O → AMP + H+ | cytosol | 3.1.4.17, 3.1.4.53 | SA27_RS07715 | -
ADPRDP: ADPribose Diphosphatase | ADPribose + H2O → AMP + 2 H+ + alpha-D-Ribose 5-phosphate | cytosol | 3.6.1.13 | SA27_RS07725 | -
AMPN: AMP nucleosidase | AMP + H2O → Adenine + alpha-D-Ribose 5-phosphate | cytosol | 3.2.2.4 | SA27_RS16785 or WP_000428200.1 | -
PUNP1: Purine-Nucleoside Phosphorylase (Adenosine) | Adenosine + phosphate ⇌ Adenine + alpha-D-Ribose 1-phosphate | cytosol | 2.4.2.1 | SA27_RS22125 or SA27_RS27255 or (WP_000224864.1 or WP_001119748.1) | -
PUNP7: Purine-Nucleoside Phosphorylase (Xanthosine) | phosphate + xanthosine ⇌ alpha-D-Ribose 1-phosphate + Xanthine | cytosol | 2.4.2.-, 2.4.2.1 | SA27_RS22125 or SA27_RS27255 or (WP_001119748.1 or WP_000224864.1) | -
AP4AH: Ap4A hydrolase | P(1),P(4)-bis(5-adenosyl) tetraphosphate(4-) + H2O → 2 ADP + 2 H+ | cytosol | 3.6.1.41 | SA27_RS07930 | -
BPNT: 3, 5-Bisphosphate Nucleotidase | H2O + adenosine 3,5-bismonophosphate(4-) → AMP + phosphate | cytosol | 3.1.3.7, 3.1.3.97 | SA27_RS25510 or WP_001241923.1 | -
CNNH: 3,5-Cyclic-nucleotide 5-nucleotidohydrolase | 3,5-Cyclic nucleotide + H2O ⇌ Nucleoside 5-phosphate | cytosol | - | SA27_RS07715 | -
CYTDK1: ATPcytidine 5-Phosphotransferase | ATP + Cytidine → ADP + CMP + H+ | cytosol | 2.7.1.213, 2.7.1.48 | SA27_RS20315 or WP_000132082.1 or (SA27_RS18065 or WP_000806795.1) | -
CYTDK2: cytidine kinase (GTP) | Cytidine + GTP → CMP + GDP + H+ | cytosol | 2.7.1.213, 2.7.1.48 | SA27_RS20315 or WP_000132082.1 or (SA27_RS18065 or WP_000806795.1) | -
CYTK1: Cytidylate Kinase (CMP) | ATP + CMP ⇌ ADP + CDP | cytosol | 2.7.4.14, 2.7.4.25 | SA27_RS14920 or WP_000125007.1 | -
ADK5: adenylate kinase (CTP) | AMP + CTP ⇌ ADP + CDP | cytosol | - | 1265645.3.1434_17.peg | -
NDPK3: Nucleoside-Diphosphate Kinase (ATP:CDP) | ATP + CDP ⇌ ADP + CTP | cytosol | 2.7.4.6 | SA27_RS24665 or WP_000963846.1 | -
DCTPD2: dCTP deaminase | CTP + H2O + H+ → Ammonium + UTP | cytosol | 3.5.4.13 | SA27_RS20320 or WP_001234783.1 | -
CTPS1: CTP Synthase (NH3) | ATP + Ammonium + UTP → ADP + CTP + 2 H+ + phosphate | cytosol | 6.3.4.2 | SA27_RS17910 or (SA27_RS11290 or WP_000207646.1) | -
RNTR3: ribonucleoside-triphosphate reductase (CTP) | CTP + Reduced thioredoxin → dCTP + H2O + Oxidized thioredoxin | cytosol | 1.17.4.2 | SA27_RS25745 | -
ADK8: adenylate kinase (dCTP) | AMP + dCTP ⇌ ADP + dCDP | cytosol | - | 1265645.3.1434_17.peg | -
CYTK2: Cytidylate Kinase (dCMP) | ATP + dCMP ⇌ ADP + dCDP | cytosol | 2.7.4.13, 2.7.4.14, 2.7.4.25 | WP_000125007.1 or SA27_RS14920 | -
NDPK7: Nucleoside-Diphosphate Kinase (ATP:dCDP) | ATP + dCDP ⇌ ADP + dCTP | cytosol | 2.7.4.6 | SA27_RS24665 or WP_000963846.1 | -
DCTPD: dCTP deaminase | dCTP + H2O + H+ → dUTP + Ammonium | cytosol | 3.5.4.13 | SA27_RS20320 or WP_001234783.1 | -
ADK11: adenylate kinase (dUTP) | AMP + dUTP ⇌ ADP + dUDP | cytosol | - | 1265645.3.1434_17.peg | -
NDPK6: Nucleoside-Diphosphate Kinase (ATP:dUDP) | ATP + dUDP ⇌ ADP + dUTP | cytosol | 2.7.4.6 | SA27_RS24665 or WP_000963846.1 | -
URIDK3: ATP:dUMP Phosphotransferase | ATP + dUMP ⇌ ADP + dUDP | cytosol | 3.2.1.18 | SA27_RS20640 or WP_000046966.1 | -
CYTDK4: UTPcytidine 5-phosphotransferase | Cytidine + UTP → CMP + H+ + UDP | cytosol | 2.7.1.48 | SA27_RS20315 or WP_000132082.1 or (WP_000806795.1 or SA27_RS18065) | -
NDPK2: Nucleoside-Diphosphate Kinase (ATP:UDP) | ATP + UDP ⇌ ADP + UTP | cytosol | 2.7.4.6 | 1265645.3.3952_16.peg | -
RNTR4: ribonucleoside-triphosphate reductase (UTP) | Reduced thioredoxin + UTP → dUTP + H2O + Oxidized thioredoxin | cytosol | 1.17.4.2 | SA27_RS25745 | -
UTPATPT: Uridine triphosphate:AMP phosphotransferase | AMP + UTP ⇌ ADP + UDP | cytosol | 2.7.4.10 | 1265645.3.1434_17.peg | -
RNDR3: Ribonucleoside-Diphosphate Reductase (CDP) | CDP + Reduced thioredoxin → dCDP + H2O + Oxidized thioredoxin | cytosol | 1.17.4.1 | SA27_RS18585 or (SA27_RS10105 and SA27_RS10095 and SA27_RS10100) or SA27_RS18590 | -
DGK1: Deoxyguanylate Kinase (dGMP:ATP) | ATP + dGMP ⇌ ADP + dGDP | cytosol | 2.7.4.12, 2.7.4.13, 2.7.4.8 | (WP_000046966.1 or SA27_RS20640) or (WP_000046966.1 or SA27_RS20640) | -
ADK9: adenylate kinase (dGTP) | AMP + dGTP ⇌ ADP + dGDP | cytosol | - | 1265645.3.1434_17.peg | -
NDPK5: Nucleoside-Diphosphate Kinase (ATP:dGDP) | ATP + dGDP ⇌ ADP + dGTP | cytosol | 2.7.4.6 | SA27_RS24665 or WP_000963846.1 | -
DURIK1: Deoxyuridine Kinase (ATP:Deoxyuridine) | ATP + Deoxyuridine → ADP + dUMP + H+ | cytosol | 2.7.1.145, 2.7.1.21 | (SA27_RS14330 or WP_000068097.1) or WP_001173663.1 | -
TMDS: Thymidylate Synthase | dUMP + 5,10-Methylenetetrahydrofolate → 7,8-Dihydrofolate + dTMP | cytosol | 2.1.1.45 | 1265645.3.2492_20.peg | -
DTMPK: DTMP Kinase | ATP + dTMP → ADP + dTDP | cytosol | 2.7.4.12, 2.7.4.13, 2.7.4.9 | WP_000535396.1 or SA27_RS15940 | -
ADK10: adenylate kinase (dTTP) | AMP + dTTP ⇌ ADP + dTDP | cytosol | - | 1265645.3.1434_17.peg | -
NDPK4: Nucleoside-Diphosphate Kinase (ATP:dTDP) | ATP + dTDP ⇌ ADP + dTTP | cytosol | 2.7.4.6 | SA27_RS24665 or WP_000963846.1 | -
DURIPP: Deoxyuridine Phosphorylase | Deoxyuridine + phosphate ⇌ 2-Deoxy-D-ribose 1-phosphate + uracil | cytosol | 2.4.2.1, 2.4.2.2, 2.4.2.3, 2.4.2.4 | SA27_RS22125 or (WP_000224864.1 or WP_001119748.1) | -
GTPDPDP: guanosine-5-triphosphate,3-diphosphate diphosphatase | Guanosine 3-diphosphate 5-triphosphate + H2O → H+ + phosphate + Guanosine 3,5-bis(diphosphate) | cytosol | 3.6.1.40 | WP_001089447.1 or SA27_RS22740 | -
PPGPPDP: guanosine-3,5-bis(diphosphate) 3-diphosphatase | H2O + Guanosine 3,5-bis(diphosphate) → GDP + Diphosphate | cytosol | 3.1.7.2 | SA27_RS20650 or SA27_RS17965 | -
INSH: Inosine hydrolase | H2O + Inosine → Hypoxanthine + D-ribose | cytosol | 3.2.2.8 | SA27_RS22515 | -
NDPK1: Nucleoside-Diphosphate Kinase (ATP:GDP) | ATP + GDP ⇌ ADP + GTP | cytosol | 2.7.4.6 | SA27_RS24665 or WP_000963846.1 | -
NDPK10: Nucleoside-Diphosphate Kinase (ATP:DIDP) | ATP + dIDP ⇌ ADP + dITP(4-) | cytosol | 2.7.4.6 | WP_000963846.1 | -
NPPH: ATP:nucleoside-phosphate phosphotransferase | ATP + Nucleoside phosphate ⇌ ADP + Nucleoside diphosphate | cytosol | - | WP_000046966.1 or SA27_RS20640 | -
NTD6: 5-Nucleotidase (dAMP) | dAMP(2-) + H2O → 2-deoxyadenosine + phosphate | cytosol | 3.1.3.5, 3.1.3.89 | SA27_RS19540 or SA27_RS13385 or SA27_RS22430 | -
DADA: Deoxyadenosine Deaminase | 2-deoxyadenosine + H2O + H+ → Deoxyinosine + Ammonium | cytosol | 3.5.4.4 | SA27_RS19805 or WP_000565565.1 | -
NTD7: 5-Nucleotidase (AMP) | AMP + H2O → Adenosine + phosphate | cytosol | 3.1.3.5 | SA27_RS19540 or SA27_RS13385 or SA27_RS22430 | -
ADNK1: Adenosine Kinase | Adenosine + ATP → ADP + AMP + H+ | cytosol | 2.7.1.20, 2.7.1.74 | WP_001270913.1 or SA27_RS08195 | -
NTD8: 5-Nucleotidase (dGMP) | dGMP + H2O → Deoxyguanosine + phosphate | cytosol | 3.1.3.5, 3.1.3.89 | SA27_RS13385 or SA27_RS22430 or SA27_RS19540 | -
PDE4: 3, 5-Cyclic-Nucleotide Phosphodiesterase | 3,5-cyclic GMP(1-) + H2O → GMP + H+ | cytosol | 3.1.4.17, 3.1.4.35 | SA27_RS07715 | -
GK1: Guanylate Kinase (GMP:ATP) | ATP + GMP ⇌ ADP + GDP | cytosol | 2.7.4.8 | (SA27_RS20640 or WP_000046966.1) or (SA27_RS20640 or WP_000046966.1) | -
GK2: guanylate kinase (GMPdATP) | dATP + GMP ⇌ dADP + GDP | cytosol | 2.7.4.8 | SA27_RS20640 or WP_000046966.1 | -
ADK7: adenylate kinase (dATP) | AMP + dATP ⇌ ADP + dADP | cytosol | - | 1265645.3.1434_17.peg | -
NDPK8: Nucleoside-Diphosphate Kinase (ATP:dADP) | ATP + dADP ⇌ ADP + dATP | cytosol | 2.7.4.6 | SA27_RS24665 or WP_000963846.1 | -
r0345: ATP:AMP Phosphotransferase Ec:2.7.4.11 | ATP + dAMP(2-) ⇌ ADP + dADP | cytosol | 2.7.4.11 | SA27_RS13415 or WP_001220237.1 | -
GMPR: GMP Reductase | GMP + 2 H+ + NADPH → IMP + NADP+ + Ammonium | cytosol | 1.7.1.7 | 1265645.3.289.peg | -
ADSS: Adenylosuccinate Synthase | L-aspartate + GTP + IMP → N6-(1,2-Dicarboxyethyl)-AMP + GDP + 2 H+ + phosphate | cytosol | 6.3.4.4 | 1265645.3.4093.peg | -
IMPD: IMP Dehydrogenase | H2O + IMP + NAD+ → H+ + NADH + Xanthosine 5-phosphate | cytosol | 1.1.1.205 | 1265645.3.1087_19.peg | -
GMPS2: GMP Synthase | ATP + L-glutamine + H2O + Xanthosine 5-phosphate → AMP + L-glutamate + GMP + 2 H+ + Diphosphate | cytosol | 6.3.5.2 | 1265645.3.1086_17.peg | -
NTD9: 5-Nucleotidase (GMP) | GMP + H2O → Guanosine + phosphate | cytosol | 3.1.3.5 | SA27_RS13385 or SA27_RS22430 or SA27_RS19540 | -
GNNUC: Guanosine ribohydrolase | Guanosine + H2O → Guanine + D-ribose | cytosol | 3.2.2.1 | SA27_RS22515 | -
GSNK: guanosine kinase | ATP + Guanosine → ADP + GMP + H+ | cytosol | 2.7.1.73 | SA27_RS13400 | -
r1384: Guanosine Aminohydrolase | Guanosine + H2O + H+ ⇌ Ammonium + xanthosine | cytosol | 3.5.4.15 | SA27_RS16400 | -
XTSNH: Xanthosine hydrolase | H2O + xanthosine → D-ribose + Xanthine | cytosol | 3.2.2.8 | SA27_RS22515 | -
NTD10: 5-Nucleotidase (XMP) | H2O + Xanthosine 5-phosphate → phosphate + xanthosine | cytosol | 3.1.3.5 | SA27_RS19540 or SA27_RS13385 or SA27_RS22430 | -
RNDR1: Ribonucleoside-Diphosphate Reductase (ADP) | ADP + Reduced thioredoxin → dADP + H2O + Oxidized thioredoxin | cytosol | 1.17.4.1 | SA27_RS18585 or (SA27_RS10105 and SA27_RS10095 and SA27_RS10100) or SA27_RS18590 | -
RNDR2: Ribonucleoside-Diphosphate Reductase (GDP) | GDP + Reduced thioredoxin → dGDP + H2O + Oxidized thioredoxin | cytosol | 1.17.4.1 | SA27_RS18585 or (SA27_RS10100 and SA27_RS10095 and SA27_RS10105) or SA27_RS18590 | -
RNDR4: Ribonucleoside-Diphosphate Reductase (UDP) | Reduced thioredoxin + UDP → dUDP + H2O + Oxidized thioredoxin | cytosol | 1.17.4.1 | SA27_RS18585 or (SA27_RS10100 and SA27_RS10095 and SA27_RS10105) or SA27_RS18590 | -
RNTR1: ribonucleoside-triphosphate reductase (ATP) | ATP + Reduced thioredoxin → dATP + H2O + Oxidized thioredoxin | cytosol | 1.17.4.2 | SA27_RS25745 | -
RNTR2: ribonucleoside-triphosphate reductase (GTP) | GTP + Reduced thioredoxin → dGTP + H2O + Oxidized thioredoxin | cytosol | 1.17.4.2 | SA27_RS25745 | -
SADT: Sulfate Adenylyltransferase | ATP + H+ + sulfate → 5-adenylyl sulfate(2-) + Diphosphate | cytosol | 2.7.7.4 | 1265645.3.2406_9.peg or 1265645.3.2407_10.peg | -
ADSK: Adenylyl-Sulfate Kinase | 5-adenylyl sulfate(2-) + ATP → ADP + H+ + Phosphoadenosine phosphosulfate | cytosol | 2.7.1.25 | 1265645.3.2405.peg | -
BPNT2: 3, 5-Bisphosphate Nucleotidase (Paps) | H2O + Phosphoadenosine phosphosulfate → 5-adenylyl sulfate(2-) + phosphate | cytosol | 3.1.3.7 | WP_001241923.1 | -
TMDK1: Thymidine Kinase (ATP:Thymidine) | ATP + Thymidine → ADP + dTMP + H+ | cytosol | 2.7.1.145, 2.7.1.21 | (SA27_RS14330 or WP_000068097.1) or WP_001173663.1 | -
UMPK: UMP Kinase | ATP + UMP ⇌ ADP + UDP | cytosol | 2.7.4.14, 2.7.4.22, 2.7.4.4 | (SA27_RS13415 or WP_001220237.1) or (SA27_RS20640 or WP_000046966.1) | -
CYTDK3: ITPcytidine 5-phosphotransferase | Cytidine + ITP(3-) → CMP + H+ + IDP(3-) | cytosol | 2.7.4.14 | (WP_000125007.1 or SA27_RS14920) or (WP_000806795.1 or SA27_RS18065) | -
NDPK9: Nucleoside-Diphosphate Kinase (ATP:IDP) | ATP + IDP(3-) ⇌ ADP + ITP(3-) | cytosol | 2.7.4.6 | SA27_RS24665 or WP_000963846.1 | -